# Cardiolipin Biosynthesis CL(16:1(9Z)/18:2(9Z,12Z)/16:1(9Z)/22:5(4Z,7Z,10Z,13Z,16Z)) (SMP0077934, PW078950)

Organism: Bos taurus
Category: Metabolic

## Summary
Cardiolipin (CL) is an important component of the inner mitochondrial membrane where it constitutes about 20% of the total lipid composition. It is essential for the optimal function of numerous enzymes that are involved in mitochondrial energy metabolism. (Wikipedia) Cardiolipin biosynthesis occurs mainly in the mitochondria, but there also exists an alternative synthesis route for CDP-diacylglycerol that takes place in the endoplasmic reticulum. This second route may supplement this pathway. All membrane-localized enzymes are coloured dark green in the image. First, dihydroxyacetone phosphate (or glycerone phosphate) from glycolysis is used by the cytosolic enzyme glycerol-3-phosphate dehydrogenase [NAD(+)] to synthesize sn-glycerol 3-phosphate. Second, the mitochondrial outer membrane enzyme glycerol-3-phosphate acyltransferase esterifies an acyl-group to the sn-1 position of sn-glycerol 3-phosphate to form 1-acyl-sn-glycerol 3-phosphate (lysophosphatidic acid or LPA). Third, the enzyme 1-acyl-sn-glycerol-3-phosphate acyltransferase converts LPA into phosphatidic acid (PA or 1,2-diacyl-sn-glycerol 3-phosphate) by esterifying an acyl-group to the sn-2 position of the glycerol backbone. PA is then transferred to the inner mitochondrial membrane to continue cardiolipin synthesis. Fourth, magnesium-dependent phosphatidate cytidylyltransferase catalyzes the conversion of PA into CDP-diacylglycerol. Fifth, CDP-diacylglycerol--glycerol-3-phosphate 3-phosphatidyltransferase synthesizes phosphatidylglycerophosphate (PGP). Sixth, phosphatidylglycerophosphatase and protein-tyrosine phosphatase dephosphorylates PGP to form phosphatidylglycerol (PG). Last, cardiolipin synthase catalyzes the synthesis of cardiolipin by transferring a phosphatidyl group from a second CDP-diacylglycerol to PG. It requires a divalent metal cation cofactor.

## Proteins
Glycerol-3-phosphate dehydrogenase [NAD(+)], cytoplasmic (GPD1, Q5EA88); Phosphatidate cytidylyltransferase 2 (CDS2, A0JNC1); Dihydroxyacetone phosphate acyltransferase (GNPAT, A4IF87); CDP-diacylglycerol--glycerol-3-phosphate 3-phosphatidyltransferase, mitochondrial (PGS1, Q2KJ28); CRLS1 protein (CRLS1, A5PJS7); Protein tyrosine phosphatase, mitochondrial 1 (PTPMT1, Q2NKZ7); 1-acyl-sn-glycerol-3-phosphate acyltransferase delta (AGPAT4, Q5E9R2)

## Metabolites
CDP-DG(16:1(9Z)/18:2(9Z,12Z)); CDP-DG(16:1(9Z)/22:5(4Z,7Z,10Z,13Z,16Z)); CL(16:1(9Z)/18:2(9Z,12Z)/16:1(9Z)/22:5(4Z,7Z,10Z,13Z,16Z)); Coenzyme A; Cytidine monophosphate; Cytidine triphosphate; Dihydroxyacetone phosphate; Glycerol 3-phosphate; Hydrogen Ion; LPA(16:1(9Z)/0:0); Linoleoyl-CoA; NAD; NADH; PA(16:1(9Z)/18:2(9Z,12Z)); PG(16:1(9Z)/18:2(9Z,12Z)); PGP(16:1(9Z)/18:2(9Z,12Z)); Palmitoleyl-CoA; Phosphate; Pyrophosphate; Water

## Steps
1. NADH + Dihydroxyacetone phosphate + Hydrogen Ion => NAD + Glycerol 3-phosphate; catalysed by Glycerol-3-phosphate dehydrogenase [NAD(+)], cytoplasmic (GPD1)
2. Palmitoleyl-CoA + Glycerol 3-phosphate => Coenzyme A + LPA(16:1(9Z)/0:0); catalysed by Dihydroxyacetone phosphate acyltransferase (GNPAT)
3. Linoleoyl-CoA + LPA(16:1(9Z)/0:0) => Coenzyme A + PA(16:1(9Z)/18:2(9Z,12Z)); catalysed by 1-acyl-sn-glycerol-3-phosphate acyltransferase delta (AGPAT4)
4. Transport: PA(16:1(9Z)/18:2(9Z,12Z)) [Mitochondrial Outer Membrane] => PA(16:1(9Z)/18:2(9Z,12Z)) [Mitochondrial Inner Membrane]
5. PA(16:1(9Z)/18:2(9Z,12Z)) + Cytidine triphosphate => Pyrophosphate + CDP-DG(16:1(9Z)/18:2(9Z,12Z)); catalysed by Phosphatidate cytidylyltransferase 2 (CDS2); EC 2.7.7.41
6. CDP-DG(16:1(9Z)/18:2(9Z,12Z)) + Glycerol 3-phosphate => Cytidine monophosphate + PGP(16:1(9Z)/18:2(9Z,12Z)); catalysed by CDP-diacylglycerol--glycerol-3-phosphate 3-phosphatidyltransferase, mitochondrial (PGS1); EC 2.7.8.5
7. Water + PGP(16:1(9Z)/18:2(9Z,12Z)) => PG(16:1(9Z)/18:2(9Z,12Z)) + Phosphate; catalysed by Protein tyrosine phosphatase, mitochondrial 1 (PTPMT1)
8. PG(16:1(9Z)/18:2(9Z,12Z)) + CDP-DG(16:1(9Z)/22:5(4Z,7Z,10Z,13Z,16Z)) => Cytidine monophosphate + CL(16:1(9Z)/18:2(9Z,12Z)/16:1(9Z)/22:5(4Z,7Z,10Z,13Z,16Z)); catalysed by CRLS1 protein (CRLS1)

## Linked pathways
Glycolysis via Dihydroxyacetone phosphate